Gut microbiome atlas model msp_0274: Chloroalkane and chloroalkene degradation
Organism: Sellimonas intestinalis == Drancourtella massiliensis (metagenomic species pangenome msp_0274)
8 reactions.
The model file names no subsystems; reactions are grouped by the subsystem or pathway that their identifiers have in BiGG, VMH, KEGG or MetaCyc, so a group may be only a fragment of its pathway.

1. 1,2-Dichloroethane halidohydrolase, EC 3.8.1.5
   H2O + Dutch liquid ⇌ H+ + Cl- + 2-Chloroethanol  (cytosol)

2. trans-1,3-Dichloropropene chlorohydrolase, EC 3.8.1.5
   H2O + trans-1,3-Dichloropropene ⇌ H+ + Cl- + trans-3-Chloro-2-propene-1-ol  (cytosol)

3. cis-1,3-Dichloropropene chlorohydrolase, EC 3.8.1.5
   H2O + cis-1,3-Dichloropropene ⇌ H+ + Cl- + cis-3-Chloro-2-propene-1-ol  (cytosol)

4. cis-3-Chloro-2-propene-1-ol:NAD+ oxidoreductase, EC 1.1.1.1
   NAD + cis-3-Chloro-2-propene-1-ol ⇌ NADH + H+ + cis-3-Chloroallyl aldehyde  (cytosol)

5. rxn06890, EC 1.2.1.3
   H2O + cis-3-Chloroallyl aldehyde → 3 H+ + cis-3-Chloroacrylic acid  (cytosol)

6. trans-3-Chloro-2-propene-1-ol:NAD+ oxidoreductase, EC 1.1.1.1
   NAD + trans-3-Chloro-2-propene-1-ol ⇌ NADH + H+ + 3-Chloroallyl aldehyde  (cytosol)

7. rxn03552, EC 1.2.1.3
   H2O + 3-Chloroallyl aldehyde → 3 H+ + trans-3-Chloroacrylic acid  (cytosol)

8. Chloroacetaldehyde:NAD+ oxidoreductase, EC 1.2.1.3
   H2O + NAD + 2-Chloroethanal → NADH + 2 H+ + Chloroacetic acid  (cytosol)